Purine metabolism in Bifidobacterium animalis subsp. lactis B420
Subsystem of Path2Models BMID000000142560, a genome-scale metabolic model of Bifidobacterium animalis subsp. lactis B420. It holds 66 reactions and 45 genes.
The model assigns no subsystems; reactions are grouped by the KEGG pathway of their KEGG reaction, so a group may be only a fragment of its pathway. Arrows are two-way because the pipeline did not curate directions.

1. ATP:pyruvate 2-O-phosphotransferase, EC 2.7.1.40
   pyruvate + ATP <=> H(+) + ADP + phosphoenolpyruvate  (intracellular)
   Genes: W7Y_0985

2. GTP:pyruvate 2-O-phosphotransferase, EC 2.7.1.40
   H(+) + pyruvate + GTP <=> H(+) + GDP(2-) + phosphoenolpyruvate  (intracellular)
   Genes: W7Y_0985

3. 2'-Deoxyguanosine 5'-diphosphate:oxidized-thioredoxin 2'-oxidoreductase, EC 1.17.4.1
   thioredoxin + GDP(2-) <=> thioredoxin disulfide + H2O + dGDP  (intracellular)
   Genes: W7Y_0327 or W7Y_0328

4. ATP:dGMP phosphotransferase, EC 2.7.4.12, 2.7.4.8
   dGDP + ADP <=> ATP + dGMP(2-)  (intracellular)
   Genes: W7Y_0632

5. 2'-Deoxyguanosine 5'-monophosphate phosphohydrolase, EC 3.1.3.2, 3.1.3.31, 3.1.3.5, 3.1.3.6, 3.6.1.11
   H2O + dGMP(2-) <=> 2'-deoxyguanosine + phosphate  (intracellular)
   Genes: W7Y_0468

6. ATP:deoxyguanosine 5'-phosphotransferase, EC 2.7.1.113, 2.7.1.74
   H(+) + dGMP(2-) + ADP <=> ATP + 2'-deoxyguanosine  (intracellular)
   Genes: W7Y_0468

7. 2'-Deoxyguanosine 5'-triphosphate diphosphohydrolase, EC 3.5.4.25, 3.6.1.-, 3.6.1.19, 3.6.1.23, 3.6.1.55, 3.6.1.56
   H2O + dGTP(3-) <=> H(+) + diphosphate(3-) + dGMP(2-)  (intracellular)
   Genes: W7Y_0285

8. 5-phosphoribosylamine:diphosphate phospho-alpha-D-ribosyltransferase (glutamate-amidating), EC 2.4.2.14
   H2O + L-glutamine zwitterion + 5-phosphoribosyl diphosphate <=> diphosphate(3-) + 5-phosphonato-D-ribosylaminium(1-) + L-glutamate  (intracellular)
   Genes: W7Y_0600

9. Xanthosine-5'-phosphate:L-glutamine amido-ligase (AMP-forming), EC 6.3.4.1, 6.3.5.2
   H2O + 5'-xanthylate(2-) + ATP + L-glutamine zwitterion <=> 2 H(+) + diphosphate(3-) + GMP(3-) + AMP + L-glutamate  (intracellular)
   Genes: W7Y_0971

10. 5'-Phosphoribosylformylglycinamide:L-glutamine amido-ligase (ADP-forming), EC 6.3.5.3
   H2O + ATP + L-glutamine zwitterion + N(2)-formyl-N(1)-(5-phospho-D-ribosyl)glycinamide(2-) <=> H(+) + 2-(Formamido)-N1-(5-prime-phosphoribosyl)acetamidine + ADP + L-glutamate + phosphate  (intracellular)
   Genes: W7Y_0614

11. 2-(Formamido)-N1-(5-phosphoribosyl)acetamidine cyclo-ligase (ADP-forming), EC 6.3.3.1
   H(+) + ATP + 2-(Formamido)-N1-(5-prime-phosphoribosyl)acetamidine <=> H(+) + 5-amino-1-(5-phosphonato-D-ribosyl)imidazol-3-ium + ADP + phosphate  (intracellular)
   Genes: W7Y_0599

12. 5-amino-1-(5-phospho-D-ribosyl)imidazole:carbon-dioxide ligase (ADP-forming), EC 6.3.4.18
   2 H(+) + 5-carboxylatoamino-1-(5-O-phosphonato-D-ribosyl)imidazole(3-) + ADP + phosphate <=> ATP + 5-amino-1-(5-phosphonato-D-ribosyl)imidazol-3-ium + bicarbonate  (intracellular)
   Genes: W7Y_0594

13. Xanthosine-5'-phosphate:ammonia ligase (AMP-forming), EC 6.3.4.1, 6.3.5.2
   2 H(+) + diphosphate(3-) + GMP(3-) + AMP <=> NH4(+) + 5'-xanthylate(2-) + ATP  (intracellular)
   Genes: W7Y_0971

14. Deoxyadenosine aminohydrolase, EC 3.5.4.17, 3.5.4.4
   H(+) + H2O + 2'-deoxyadenosine <=> NH4(+) + 2'-deoxyinosine  (intracellular)
   Genes: W7Y_0961

15. Adenosine aminohydrolase, EC 3.5.4.4
   H(+) + H2O + adenosine <=> NH4(+) + inosine  (intracellular)
   Genes: W7Y_0961

16. Inosine 5'-monophosphate phosphohydrolase, EC 3.1.3.1, 3.1.3.31, 3.1.3.5
   inosine + phosphate <=> IMP(2-) + H2O  (intracellular)
   Genes: W7Y_0468

17. IMP:L-aspartate ligase (GDP-forming), EC 6.3.4.4
   H(+) + IMP(2-) + L-aspartate(1-) + GTP <=> 2 H(+) + GDP(2-) + N(6)-(1,2-dicarboxylatoethyl)-AMP(4-) + phosphate  (intracellular)
   Genes: W7Y_0127

18. N6-(1,2-dicarboxyethyl)AMP AMP-lyase (fumarate-forming), EC 4.3.2.2
   AMP + fumarate(2-) <=> N(6)-(1,2-dicarboxylatoethyl)-AMP(4-)  (intracellular)
   Genes: W7Y_0648

19. ATP:GMP phosphotransferase, EC 2.7.4.8
   H(+) + GMP(3-) + ATP <=> GDP(2-) + ADP  (intracellular)
   Genes: W7Y_0632

20. polyribonucleotide:phosphate guanylyltransferase, EC 2.7.7.8
   A 3'-phosphopolynucleotide + phosphate <=> GDP(2-) + A 3'-phosphopolynucleotide  (intracellular)
   Genes: W7Y_0324

21. polyribonucleotide:phosphate adenylyltransferase, EC 2.7.7.8
   A 3'-phosphopolynucleotide + phosphate <=> A 3'-phosphopolynucleotide + ADP  (intracellular)
   Genes: W7Y_0324

22. ATP:polynucleotide adenylyltransferase, EC 2.7.7.19, 2.7.7.48, 2.7.7.6
   ATP + A 3'-phosphopolynucleotide <=> diphosphate(3-) + A 3'-phosphopolynucleotide  (intracellular)
   Genes: W7Y_0410 or W7Y_0634 or W7Y_1347 or W7Y_1348

23. GTP:RNA guanylyltransferase (DNA-directed), EC 2.7.7.48, 2.7.7.6
   A 3'-phosphopolynucleotide + GTP <=> diphosphate(3-) + A 3'-phosphopolynucleotide  (intracellular)
   Genes: W7Y_0410 or W7Y_0634 or W7Y_1347 or W7Y_1348

24. Deoxyadenosine 5'-triphosphate:DNA deoxynucleotidyltransferase (DNA-directed), EC 2.7.7.7
   diphosphate(3-) + DNA <=> dATP + DNA  (intracellular)
   Genes: W7Y_0002 or W7Y_0207 or W7Y_0219 or W7Y_0760 or W7Y_0981 or W7Y_1230 or W7Y_1281

25. 2'-Deoxyadenosine 5'-triphosphate:oxydized-thioredoxin 2'-oxidoreductase, EC 1.17.4.2
   thioredoxin + ATP <=> thioredoxin disulfide + H2O + dATP  (intracellular)
   Genes: W7Y_1320

26. dATP:pyruvate 2-O-phosphotransferase, EC 2.7.1.40
   pyruvate + dATP <=> H(+) + dADP + phosphoenolpyruvate  (intracellular)
   Genes: W7Y_0985

27. 2'-Deoxyadenosine 5'-diphosphate:oxidized-thioredoxin 2'-oxidoreductase, EC 1.17.4.1
   thioredoxin + ADP <=> thioredoxin disulfide + H2O + dADP  (intracellular)
   Genes: W7Y_0327 or W7Y_0328

28. ATP:dAMP phosphotransferase, EC 2.7.4.11, 2.7.4.3
   dADP + ADP <=> ATP + dAMP  (intracellular)
   Genes: W7Y_0405

29. 2'-Deoxyadenosine 5'-monophosphate phosphohydrolase, EC 3.1.3.5
   H2O + dAMP <=> 2'-deoxyadenosine + phosphate  (intracellular)
   Genes: W7Y_0468

30. ATP:deoxyadenosine 5'-phosphotransferase, EC 2.7.1.74, 2.7.1.76
   H(+) + dAMP + ADP <=> ATP + 2'-deoxyadenosine  (intracellular)
   Genes: W7Y_0468

31. ATP:dADP phosphotransferase, EC 2.7.4.6
   ATP + dADP <=> dATP + ADP  (intracellular)
   Genes: W7Y_0985

32. 2'-Deoxyguanosine 5'-triphosphate:oxydized-thioredoxin 2'-oxidoreductase, EC 1.17.4.2
   thioredoxin + GTP <=> thioredoxin disulfide + H2O + dGTP(3-)  (intracellular)
   Genes: W7Y_1320

33. Deoxyguanosine 5'-triphosphate:DNA deoxynucleotidyltransferase (DNA-directed), EC 2.7.7.7
   diphosphate(3-) + DNA <=> dGTP(3-) + DNA  (intracellular)
   Genes: W7Y_0002 or W7Y_0207 or W7Y_0219 or W7Y_0760 or W7Y_0981 or W7Y_1230 or W7Y_1281

34. dGTP:pyruvate 2-O-phosphotransferase, EC 2.7.1.40
   pyruvate + dGTP(3-) <=> H(+) + dGDP + phosphoenolpyruvate  (intracellular)
   Genes: W7Y_0985

35. ATP:dGDP phosphotransferase, EC 2.7.4.6
   H(+) + ATP + dGDP <=> dGTP(3-) + ADP  (intracellular)
   Genes: W7Y_0985

36. AMP:diphosphate phospho-D-ribosyltransferase, EC 2.4.2.7, 2.4.2.8
   adenine + 5-phosphoribosyl diphosphate <=> diphosphate(3-) + AMP  (intracellular)
   Genes: W7Y_0820

37. IMP:diphosphate phospho-D-ribosyltransferase, EC 2.4.2.8
   hypoxanthine + 5-phosphoribosyl diphosphate <=> diphosphate(3-) + IMP(2-)  (intracellular)
   Genes: W7Y_0500

38. IMP:NAD+ oxidoreductase, EC 1.1.1.205
   H(+) + NADH(2-) + 5'-xanthylate(2-) <=> IMP(2-) + H2O + NAD(+)  (intracellular)
   Genes: W7Y_0530 or W7Y_0772

39. Inosine 5'-triphosphate pyrophosphohydrolase, EC 3.6.1.-, 3.6.1.19, 3.6.1.8
   H2O + ITP(3-) <=> H(+) + diphosphate(3-) + IMP(2-)  (intracellular)
   Genes: W7Y_0285

40. IMP 1,2-hydrolase (decyclizing), EC 2.1.2.3, 3.5.4.10
   IMP(2-) + H2O <=> 5-formamido-1-(5-phospho-D-ribosyl)imidazole-4-carboxamide(2-)  (intracellular)
   Genes: W7Y_0816

41. 10-Formyltetrahydrofolate:5'-phosphoribosyl-5-amino-4-imidazolecarboxamide formyltransferase, EC 2.1.2.3
   10-formyltetrahydrofolate(2-) + 5-amino-1-(5-phospho-D-ribosyl)imidazole-4-carboxamide(2-) <=> 5-formamido-1-(5-phospho-D-ribosyl)imidazole-4-carboxamide(2-) + (6S)-5,6,7,8-tetrahydrofolate  (intracellular)
   Genes: W7Y_0816 or W7Y_0224 or W7Y_0616

42. 5-formaminoimidazole-4-carboxamide-1-beta-D-ribofuranosyl 5'-monophosphate synthetase, EC 6.3.4.-
   ATP + 5-amino-1-(5-phospho-D-ribosyl)imidazole-4-carboxamide(2-) + formate <=> 5-formamido-1-(5-phospho-D-ribosyl)imidazole-4-carboxamide(2-) + ADP + phosphate  (intracellular)
   Genes: W7Y_0816

43. 10-Formyltetrahydrofolate:5'-phosphoribosylglycinamide formyltransferase, EC 2.1.2.2
   H(+) + N(2)-formyl-N(1)-(5-phospho-D-ribosyl)glycinamide(2-) + (6S)-5,6,7,8-tetrahydrofolate <=> 10-formyltetrahydrofolate(2-) + N(1)-(5-phospho-D-ribosyl)glycinamide(1-)  (intracellular)
   Genes: W7Y_0616 or W7Y_0224 or W7Y_0816

44. 5-Phospho-D-ribosylamine:glycine ligase (ADP-forming), EC 6.3.4.13
   H(+) + N(1)-(5-phospho-D-ribosyl)glycinamide(1-) + ADP + phosphate <=> glycine + ATP + 5-phosphonato-D-ribosylaminium(1-)  (intracellular)
   Genes: W7Y_0598

45. 5'-Inosinate phosphoribohydrolase, EC 3.2.2.12
   hypoxanthine + D-ribose 5-phosphate <=> IMP(2-) + H2O  (intracellular)
   Genes: W7Y_0500

46. XMP:pyrophosphate phosphoribosyltransferase, EC 2.4.2.22, 2.4.2.8
   9H-xanthine + 5-phosphoribosyl diphosphate <=> diphosphate(3-) + 5'-xanthylate(2-)  (intracellular)
   Genes: W7Y_0500 or W7Y_0948

47. GMP:diphosphate 5-phospho-alpha-D-ribosyltransferase, EC 2.4.2.22, 2.4.2.7, 2.4.2.8
   guanine + 5-phosphoribosyl diphosphate <=> diphosphate(3-) + GMP(3-)  (intracellular)
   Genes: W7Y_0500 or W7Y_0948 or W7Y_0820

48. Guanosine 5'-monophosphate phosphohydrolase, EC 3.1.3.1, 3.1.3.2, 3.1.3.25, 3.1.3.31, 3.1.3.5, 3.1.3.6, 3.6.1.11
   guanosine + phosphate <=> GMP(3-) + H2O  (intracellular)
   Genes: W7Y_0468

49. GTP diphosphohydrolase (diphosphate-forming), EC 3.5.4.25, 3.6.1.19, 3.6.1.55, 3.6.1.8, 3.6.1.9
   H2O + GTP <=> H(+) + diphosphate(3-) + GMP(3-)  (intracellular)
   Genes: W7Y_0285

50. XTP pyrophosphohydrolase, EC 3.6.1.-, 3.6.1.19
   H(+) + diphosphate(3-) + 5'-xanthylate(2-) <=> XTP(3-) + H2O  (intracellular)
   Genes: W7Y_0285

51. 2'-Deoxyinosine-5'-triphosphate pyrophosphohydrolase, EC 3.6.1.-, 3.6.1.19
   dITP + H2O <=> H(+) + diphosphate(3-) + dIMP  (intracellular)
   Genes: W7Y_0285

52. 1-(5'-Phosphoribosyl)-5-amino-4-imidazolecarboxamide:pyrophosphate phosphoribosyltransferase, EC 2.4.2.7
   5-phosphoribosyl diphosphate + 5-amino-4-imidazolecarboxyamide <=> diphosphate(3-) + 5-amino-1-(5-phospho-D-ribosyl)imidazole-4-carboxamide(2-)  (intracellular)
   Genes: W7Y_0820

53. 1-(5'-Phosphoribosyl)-5-amino-4-(N-succinocarboxamide)-imidazole AMP-lyase, EC 4.3.2.2
   (2S)-2-[5-amino-1-(5-O-phosphonato-beta-D-ribosyl)imidazole-4-carboxamido]succinate <=> 5-amino-1-(5-phospho-D-ribosyl)imidazole-4-carboxamide(2-) + fumarate(2-)  (intracellular)
   Genes: W7Y_0648

54. Xanthosine 5'-phosphate phosphohydrolase, EC 3.1.3.5
   H2O + 5'-xanthylate(2-) <=> xanthosine + phosphate  (intracellular)
   Genes: W7Y_0468

55. ATP:GDP phosphotransferase, EC 2.7.4.6, 2.7.4.8
   H(+) + GTP + ADP <=> ATP + GDP(2-)  (intracellular)
   Genes: W7Y_0985

56. ATP:D-ribose-5-phosphate diphosphotransferase, EC 2.7.6.1
   H(+) + AMP + 5-phosphoribosyl diphosphate <=> ATP + D-ribose 5-phosphate  (intracellular)
   Genes: W7Y_0745 or W7Y_1495

57. D-Ribose 1,5-phosphomutase, EC 5.4.2.2, 5.4.2.7
   alpha-D-ribose 1-phosphate(2-) <=> D-ribose 5-phosphate  (intracellular)
   Genes: W7Y_0427

58. ADP-ribose ribophosphohydrolase, EC 3.6.1.-, 3.6.1.13, 3.6.1.21, 3.6.1.53
   H2O + ADP-D-ribose <=> 2 H(+) + AMP + D-ribose 5-phosphate  (intracellular)
   Genes: W7Y_0983

59. 1-(5-Phosphoribosyl)-5-amino-4-carboxyimidazole:L-aspartate ligase (ADP-forming), EC 6.3.2.6
   H(+) + (2S)-2-[5-amino-1-(5-O-phosphonato-beta-D-ribosyl)imidazole-4-carboxamido]succinate + ADP + phosphate <=> ATP + L-aspartate(1-) + 5-amino-1-(5-phosphonato-D-ribosyl)imidazole-4-carboxylate  (intracellular)
   Genes: W7Y_0615

60. 5-carboxyamino-1-(5-phospho-D-ribosyl)imidazole carboxymutase, EC 5.4.99.18
   5-amino-1-(5-phosphonato-D-ribosyl)imidazole-4-carboxylate <=> 5-carboxylatoamino-1-(5-O-phosphonato-D-ribosyl)imidazole(3-)  (intracellular)
   Genes: W7Y_0593

61. ATP:AMP phosphotransferase, EC 2.7.4.3
   AMP + ATP <=> 2 ADP  (intracellular)
   Genes: W7Y_0405

62. guanosine 3'-diphosphate 5'-triphosphate 5'-phosphohydrolase, EC 3.6.1.11, 3.6.1.40
   2 H(+) + guanosine 3',5'-bis(diphosphate) + phosphate <=> H(+) + guanosine 3'-diphosphate 5'-triphosphate + H2O  (intracellular)
   Genes: W7Y_1015

63. ATP:GTP 3'-diphosphotransferase, EC 2.7.6.5
   H(+) + AMP + guanosine 3'-diphosphate 5'-triphosphate <=> ATP + GTP  (intracellular)
   Genes: W7Y_1092

64. ATP:ADP phosphatransferase, EC 2.4.2.12, 2.7.4.6, 3.6.4.10
   ATP + ADP <=> ATP + ADP  (intracellular)
   Genes: W7Y_0985

65. ATP:adenosine 5'-phosphotransferase, EC 2.7.1.20, 2.7.1.74
   H(+) + AMP + ADP <=> adenosine + ATP  (intracellular)
   Genes: W7Y_0468

66. Adenosine 5'-monophosphate phosphohydrolase, EC 3.1.3.1, 3.1.3.2, 3.1.3.31, 3.1.3.5, 3.1.3.6, 3.6.1.11, 3.6.1.5, 3.6.1.9
   adenosine + phosphate <=> AMP + H2O  (intracellular)
   Genes: W7Y_0468